A KEGG organism pathway
Organism: Solanum verrucosum (Eukaryotes > Plants > Eudicots > Nightshade family)
Derived from the reference map by orthology, which does not show that the pathway is active here.
Only part of this genome's gene assignments is listed here. (part 2 of 6)

[Reaction sequence 14]
(1) D-Fructose 6-phosphate <=> D-Glucosamine 6-phosphate. L-Glutamine + D-Fructose 6-phosphate <=> L-Glutamate + D-Glucosamine 6-phosphate (R00768, EC 2.6.1.16). Catalysed by glutamine---fructose-6-phosphate transaminase (isomerizing): 125814837.
(2) D-Glucosamine 6-phosphate <=> N-Acetyl-D-glucosamine 6-phosphate. Acetyl-CoA + D-Glucosamine 6-phosphate <=> CoA + N-Acetyl-D-glucosamine 6-phosphate (R02058, EC 2.3.1.4). Catalysed by glucosamine-phosphate N-acetyltransferase: 125825305.
(3) N-Acetyl-D-glucosamine 6-phosphate <=> N-Acetyl-alpha-D-glucosamine 1-phosphate (R08193, EC 5.4.2.3). Catalysed by phosphoacetylglucosamine mutase: 125826917.
(4) N-Acetyl-alpha-D-glucosamine 1-phosphate <=> UDP-N-acetyl-alpha-D-glucosamine. UTP + N-Acetyl-alpha-D-glucosamine 1-phosphate <=> Diphosphate + UDP-N-acetyl-alpha-D-glucosamine (R00416, EC 2.7.7.23). Catalysed by UDP-N-acetylglucosamine/UDP-N-acetylgalactosamine diphosphorylase: 125836551.

[Reaction sequence 15 (genes listed for only part of it)]
(1) Geranylgeranyl diphosphate <=> ent-Copalyl diphosphate. Reaction R02068.
(2) ent-Copalyl diphosphate <=> ent-Kaurene. ent-Copalyl diphosphate <=> ent-Kaurene + Diphosphate (R05092, EC 4.2.3.19). Catalysed by ent-kaurene synthase: 125807247.
(3) ent-Kaurene <=> Kaur-16-en-18-ol. Reaction R06291.
(4) Kaur-16-en-18-ol <=> Kaur-16-en-18-al. Reaction R06292.
(5) Kaur-16-en-18-al <=> Kaur-16-en-18-oic acid. Reaction R06293.
(6) Kaur-16-en-18-oic acid <=> ent-7alpha-Hydroxykaur-16-en-19-oic acid. Kaur-16-en-18-oic acid + [Reduced NADPH---hemoprotein reductase] + Oxygen <=> ent-7alpha-Hydroxykaur-16-en-19-oic acid + [Oxidized NADPH---hemoprotein reductase] + H2O (R06294, EC 1.14.14.107). Catalysed by ent-kaurenoic acid monooxygenase: 125833691.
(7) ent-7alpha-Hydroxykaur-16-en-19-oic acid <=> Gibberellin A12 aldehyde. ent-7alpha-Hydroxykaur-16-en-19-oic acid + [Reduced NADPH---hemoprotein reductase] + Oxygen <=> Gibberellin A12 aldehyde + [Oxidized NADPH---hemoprotein reductase] + 2 H2O (R06295, EC 1.14.14.107). Catalysed by ent-kaurenoic acid monooxygenase: 125833691.
(8) Gibberellin A12 aldehyde <=> Gibberellin A12. Gibberellin A12 aldehyde + [Reduced NADPH---hemoprotein reductase] + Oxygen <=> Gibberellin A12 + [Oxidized NADPH---hemoprotein reductase] + H2O (R06297, EC 1.14.14.107). Catalysed by ent-kaurenoic acid monooxygenase: 125833691.

[Reaction sequence 16]
(1) 3-Phospho-D-glycerate <=> 3-Phosphonooxypyruvate. 3-Phospho-D-glycerate + NAD+ <=> 3-Phosphonooxypyruvate + NADH + H+ (R01513, EC 1.1.1.95). Catalysed by D-3-phosphoglycerate dehydrogenase / 2-oxoglutarate reductase: 125824057.
(2) 3-Phosphonooxypyruvate <=> O-Phospho-L-serine. O-Phospho-L-serine + 2-Oxoglutarate <=> 3-Phosphonooxypyruvate + L-Glutamate (R04173, EC 2.6.1.52). Catalysed by phosphoserine aminotransferase: 125822804.
(3) O-Phospho-L-serine <=> L-Serine. O-Phospho-L-serine + H2O <=> L-Serine + Orthophosphate (R00582, EC 3.1.3.3). Catalysed by phosphoserine phosphatase: 125807910.

[Reaction sequence 17 (genes listed for only part of it)]
(1) Chorismate <=> Anthranilate. Chorismate + Ammonia <=> Anthranilate + Pyruvate + H2O (R00985, EC 4.1.3.27). Catalysed by anthranilate synthase component I: 125835125; anthranilate synthase component II: 125811492. Alternatively: Chorismate + L-Glutamine <=> Anthranilate + Pyruvate + L-Glutamate (R00986, EC 4.1.3.27). Catalysed by anthranilate synthase component I: 125835125; anthranilate synthase component II: 125811492.
(2) Anthranilate <=> N-(5-Phospho-D-ribosyl)anthranilate. Reaction R01073.
(3) N-(5-Phospho-D-ribosyl)anthranilate <=> 1-(2-Carboxyphenylamino)-1-deoxy-D-ribulose 5-phosphate. Reaction R03509.
(4) 1-(2-Carboxyphenylamino)-1-deoxy-D-ribulose 5-phosphate <=> Indoleglycerol phosphate. Reaction R03508.
(5) Indoleglycerol phosphate <=> L-Tryptophan. L-Serine + Indoleglycerol phosphate <=> L-Tryptophan + D-Glyceraldehyde 3-phosphate + H2O (R02722, EC 4.2.1.20). Catalysed by tryptophan synthase alpha chain: 125816425.

[Reaction sequence 18 (genes listed for only part of it)]
(1) Oxaloacetate + Acetyl-CoA <=> Citrate. Reaction R00351.
(2) Citrate <=> Isocitrate. Reaction R01325 then R01900 or R01324.
(3) Isocitrate <=> 2-Oxoglutarate. Isocitrate + NADP+ <=> Oxalosuccinate + NADPH + H+ (R01899, EC 1.1.1.42). Catalysed by isocitrate dehydrogenase: 125811088. Then: Oxalosuccinate <=> 2-Oxoglutarate + CO2 (R00268, EC 1.1.1.42). Catalysed by isocitrate dehydrogenase: 125811088. Alternatively: Isocitrate + NADP+ <=> 2-Oxoglutarate + CO2 + NADPH + H+ (R00267, EC 1.1.1.42). Catalysed by isocitrate dehydrogenase: 125811088.

[Reaction sequence 19 (genes listed for only part of it)]
(1) 3-Methyl-2-oxobutanoic acid + Acetyl-CoA <=> alpha-Isopropylmalate. Reaction R01213.
(2) alpha-Isopropylmalate => (2R,3S)-3-Isopropylmalate. alpha-Isopropylmalate <=> 2-Isopropylmaleate + H2O (R03968, EC 4.2.1.33). Catalysed by 3-isopropylmalate/(R)-2-methylmalate dehydratase large subunit: 125825950; 3-isopropylmalate/(R)-2-methylmalate dehydratase small subunit: 125838172. Then: (2R,3S)-3-Isopropylmalate <=> 2-Isopropylmaleate + H2O (R04001, EC 4.2.1.33). Catalysed by 3-isopropylmalate/(R)-2-methylmalate dehydratase large subunit: 125825950; 3-isopropylmalate/(R)-2-methylmalate dehydratase small subunit: 125838172.
(3) (2R,3S)-3-Isopropylmalate <=> 4-Methyl-2-oxopentanoate. (2R,3S)-3-Isopropylmalate + NAD+ <=> (2S)-2-Isopropyl-3-oxosuccinate + NADH + H+ (R04426, EC 1.1.1.85). Catalysed by 3-isopropylmalate dehydrogenase: 125821564. Then: 4-Methyl-2-oxopentanoate + CO2 <=> (2S)-2-Isopropyl-3-oxosuccinate (R01652). Non-enzymatic.

[Reaction sequence 20 (genes listed for only part of it)]
(1) 5-(2-Hydroxyethyl)-4-methylthiazole <=> 4-Methyl-5-(2-phosphooxyethyl)thiazole. Reaction R04448.
(2) New starting compound: 4-Amino-5-hydroxymethyl-2-methylpyrimidine <=> 4-Amino-2-methyl-5-(phosphooxymethyl)pyrimidine. ATP + 4-Amino-5-hydroxymethyl-2-methylpyrimidine <=> ADP + 4-Amino-2-methyl-5-(phosphooxymethyl)pyrimidine (R03471, EC 2.7.1.49). Catalysed by hydroxymethylpyrimidine kinase / phosphomethylpyrimidine kinase / thiamine-phosphate diphosphorylase: 125816329.
(3) 4-Amino-2-methyl-5-(phosphooxymethyl)pyrimidine <=> 4-Amino-5-hydroxymethyl-2-methylpyrimidine diphosphate. ATP + 4-Amino-2-methyl-5-(phosphooxymethyl)pyrimidine <=> ADP + 4-Amino-5-hydroxymethyl-2-methylpyrimidine diphosphate (R04509, EC 2.7.4.7). Catalysed by hydroxymethylpyrimidine kinase / phosphomethylpyrimidine kinase / thiamine-phosphate diphosphorylase: 125816329.
(4) 4-Amino-5-hydroxymethyl-2-methylpyrimidine diphosphate + 4-Methyl-5-(2-phosphooxyethyl)thiazole <=> Thiamin monophosphate. 4-Amino-5-hydroxymethyl-2-methylpyrimidine diphosphate + 4-Methyl-5-(2-phosphooxyethyl)thiazole <=> Diphosphate + Thiamin monophosphate (R03223, EC 2.5.1.3). Catalysed by hydroxymethylpyrimidine kinase / phosphomethylpyrimidine kinase / thiamine-phosphate diphosphorylase: 125816329.

[Reaction sequence 21]
(1) UDP-glucose <=> UDP-4-dehydro-6-deoxy-D-glucose. UDP-glucose <=> UDP-4-dehydro-6-deoxy-D-glucose + H2O (R00293, EC 4.2.1.76). Catalysed by UDP-glucose 4,6-dehydratase: 125826097.
(2) UDP-4-dehydro-6-deoxy-D-glucose <=> UDP-4-keto-rhamnose (R08704, EC 1.1.1.-, 5.1.3.-). Catalysed by 3,5-epimerase/4-reductase: 125826840.
(3) UDP-4-keto-rhamnose <=> UDP-L-rhamnose. UDP-4-keto-rhamnose + NADPH + H+ <=> UDP-L-rhamnose + NADP+ (R08705, EC 1.1.1.-). Catalysed by 3,5-epimerase/4-reductase: 125826840.

[Reaction sequence 22]
(1) myo-Inositol <=> D-Glucuronate. myo-Inositol + Oxygen <=> D-Glucuronate + H2O (R01184, EC 1.13.99.1). Catalysed by inositol oxygenase: 125829948.
(2) D-Glucuronate <=> D-Glucuronate 1-phosphate. ATP + D-Glucuronate <=> ADP + D-Glucuronate 1-phosphate (R01476, EC 2.7.1.43). Catalysed by glucuronokinase: 125811038.
(3) D-Glucuronate 1-phosphate <=> UDP-glucuronate. UTP + D-Glucuronate 1-phosphate <=> Diphosphate + UDP-glucuronate (R01381, EC 2.7.7.64). Catalysed by UDP-sugar pyrophosphorylase: 125834091.

[Reaction sequence 23 (genes listed for only part of it)]
(1) IMP <=> N6-(1,2-Dicarboxyethyl)-AMP. Reaction R01135.
(2) N6-(1,2-Dicarboxyethyl)-AMP <=> AMP. N6-(1,2-Dicarboxyethyl)-AMP <=> Fumarate + AMP (R01083, EC 4.3.2.2). Catalysed by adenylosuccinate lyase: 125824493.
(3) AMP <=> ADP. ATP + AMP <=> 2 ADP (R00127, EC 2.7.4.3). Catalysed by adenylate kinase: 125832974.
(4) ADP <=> ATP. Reaction R00331.

[Reaction sequence 24]
(1) L-Glutamate <=> gamma-L-Glutamyl-L-cysteine. ATP + L-Glutamate + L-Cysteine <=> ADP + Orthophosphate + gamma-L-Glutamyl-L-cysteine (R00894, EC 6.3.2.2). Catalysed by glutamate---cysteine ligase: 125826801.
(2) gamma-L-Glutamyl-L-cysteine <=> Glutathione. ATP + gamma-L-Glutamyl-L-cysteine + Glycine <=> ADP + Orthophosphate + Glutathione (R00497, EC 6.3.2.3). Catalysed by glutathione synthase: 125815622.

[Reaction sequence 25 (genes listed for only part of it)]
(1) Nitrate <=> Nitrite. Nitrite + NAD+ + H2O <=> Nitrate + NADH + H+ (R00794, EC 1.7.1.1, 1.7.1.2). Catalysed by nitrate reductase (NAD(P)H): 125809215. Alternatively: Nitrite + NADP+ + H2O <=> Nitrate + NADPH + H+ (R00796, EC 1.7.1.2, 1.7.1.3). Catalysed by nitrate reductase (NAD(P)H): 125809215.
(2) Nitrite <=> Ammonia. Reaction R00790 or R00787 or R00789.

[Reaction sequence 26 (genes listed for only part of it)]
(1) Ethanolamine <=> Ethanolamine phosphate. ATP + Ethanolamine <=> ADP + Ethanolamine phosphate (R01468, EC 2.7.1.82). Catalysed by ethanolamine kinase: 125838693; choline/ethanolamine kinase: 125834120.
(2) Ethanolamine phosphate <=> CDP-ethanolamine. Reaction R02038.
(3) CDP-ethanolamine <=> Phosphatidylethanolamine. CDP-ethanolamine + 1,2-Diacyl-sn-glycerol <=> CMP + Phosphatidylethanolamine (R02057, EC 2.7.8.1). Catalysed by ethanolaminephosphotransferase: 125829784.

[Reaction sequence 27]
(1) L-Arabinose <=> beta-L-Arabinose 1-phosphate. ATP + L-Arabinose <=> ADP + beta-L-Arabinose 1-phosphate (R01754, EC 2.7.1.46). Catalysed by L-arabinokinase: 125826087.
(2) beta-L-Arabinose 1-phosphate <=> UDP-L-arabinose. UTP + beta-L-Arabinose 1-phosphate <=> Diphosphate + UDP-L-arabinose (R03077, EC 2.7.7.64). Catalysed by UDP-sugar pyrophosphorylase: 125834091.

[Reaction sequence 28 (genes listed for only part of it)]
(1) D-Mannose <=> D-Mannose 6-phosphate. ATP + D-Mannose <=> ADP + D-Mannose 6-phosphate (R01326, EC 2.7.1.1). Catalysed by hexokinase: 125822245, 125827667.
(2) D-Mannose 6-phosphate <=> D-Mannose 1-phosphate (R01818, EC 5.4.2.8). Catalysed by phosphomannomutase: 125831513.
(3) D-Mannose 1-phosphate <=> GDP-mannose. Reaction R00885.

[Reaction sequence 29 (genes listed for only part of it)]
(1) Lycopene <=> gamma-Carotene. Reaction R05341.
(2) gamma-Carotene <=> beta-Carotene. Reaction R03824.
(3) beta-Carotene => beta-Cryptoxanthin. beta-Carotene + 2 Reduced ferredoxin + H+ + Oxygen <=> beta-Cryptoxanthin + 2 Oxidized ferredoxin + H2O (R07558, EC 1.14.-.-). Catalysed by beta-ring hydroxylase: 125831591.
(4) beta-Cryptoxanthin => Zeaxanthin. beta-Cryptoxanthin + 2 Reduced ferredoxin + H+ + Oxygen <=> Zeaxanthin + 2 Oxidized ferredoxin + H2O (R07559, EC 1.14.-.-). Catalysed by beta-ring hydroxylase: 125831591.

[Reaction sequence 30]
(1) L-Fucose <=> L-Fucose 1-phosphate. ATP + L-Fucose <=> ADP + L-Fucose 1-phosphate (R03161, EC 2.7.1.52). Catalysed by fucokinase / fucose-1-phosphate guanylyltransferase: 125815264.
(2) L-Fucose 1-phosphate <=> GDP-L-fucose. GTP + L-Fucose 1-phosphate <=> Diphosphate + GDP-L-fucose (R01951, EC 2.7.7.30). Catalysed by fucokinase / fucose-1-phosphate guanylyltransferase: 125815264.

[Reaction sequence 31 (genes listed for only part of it)]
(1) GTP <=> Formamidopyrimidine nucleoside triphosphate. GTP + H2O <=> Formamidopyrimidine nucleoside triphosphate (R00428, EC 3.5.4.16). Catalysed by GTP cyclohydrolase IA: 125807705.
(2) Formamidopyrimidine nucleoside triphosphate <=> 2,5-Diaminopyrimidine nucleoside triphosphate. Formamidopyrimidine nucleoside triphosphate + H2O <=> 2,5-Diaminopyrimidine nucleoside triphosphate + Formate (R05046, EC 3.5.4.16). Catalysed by GTP cyclohydrolase IA: 125807705.
(3) 2,5-Diaminopyrimidine nucleoside triphosphate <=> 2,5-Diamino-6-(5'-triphosphoryl-3',4'-trihydroxy-2'-oxopentyl)-amino-4-oxopyrimidine (R05048, EC 3.5.4.16). Catalysed by GTP cyclohydrolase IA: 125807705.
(4) 2,5-Diamino-6-(5'-triphosphoryl-3',4'-trihydroxy-2'-oxopentyl)-amino-4-oxopyrimidine <=> 7,8-Dihydroneopterin 3'-triphosphate. 7,8-Dihydroneopterin 3'-triphosphate + H2O <=> 2,5-Diamino-6-(5'-triphosphoryl-3',4'-trihydroxy-2'-oxopentyl)-amino-4-oxopyrimidine (R04639, EC 3.5.4.16). Catalysed by GTP cyclohydrolase IA: 125807705.
(5) 7,8-Dihydroneopterin 3'-triphosphate <=> Dihydroneopterin phosphate. Reaction R04638.
(6) Dihydroneopterin phosphate <=> 7,8-Dihydroneopterin. Reaction R04621.
(7) 7,8-Dihydroneopterin <=> 6-(Hydroxymethyl)-7,8-dihydropterin. 7,8-Dihydroneopterin <=> Glycolaldehyde + 6-(Hydroxymethyl)-7,8-dihydropterin (R03504, EC 4.1.2.25). Catalysed by 7,8-dihydroneopterin aldolase/epimerase/oxygenase: 125841089.
(8) 6-(Hydroxymethyl)-7,8-dihydropterin <=> 6-Hydroxymethyl-7,8-dihydropterin diphosphate. ATP + 6-(Hydroxymethyl)-7,8-dihydropterin <=> AMP + 6-Hydroxymethyl-7,8-dihydropterin diphosphate (R03503, EC 2.7.6.3). Catalysed by 2-amino-4-hydroxy-6-hydroxymethyldihydropteridine diphosphokinase / dihydropteroate synthase: 125829813.
(9) From the product of step 7: 6-(Hydroxymethyl)-7,8-dihydropterin <=> Dihydropteroate. 6-(Hydroxymethyl)-7,8-dihydropterin + 4-Aminobenzoate <=> Dihydropteroate + H2O (R03066, EC 2.5.1.15). Catalysed by 2-amino-4-hydroxy-6-hydroxymethyldihydropteridine diphosphokinase / dihydropteroate synthase: 125829813.
(10) From the product of step 8: 6-Hydroxymethyl-7,8-dihydropterin diphosphate <=> Dihydropteroate. 6-Hydroxymethyl-7,8-dihydropterin diphosphate + 4-Aminobenzoate <=> Diphosphate + Dihydropteroate (R03067, EC 2.5.1.15). Catalysed by 2-amino-4-hydroxy-6-hydroxymethyldihydropteridine diphosphokinase / dihydropteroate synthase: 125829813.
(11) Dihydropteroate <=> Dihydrofolate. ATP + Dihydropteroate + L-Glutamate <=> ADP + Orthophosphate + Dihydrofolate (R02237, EC 6.3.2.12, 6.3.2.17). Catalysed by folylpolyglutamate synthase: 125831145; dihydrofolate synthase: 125834359.
(12) Dihydrofolate <=> Tetrahydrofolate. Tetrahydrofolate + NAD+ <=> Dihydrofolate + NADH + H+ (R00936, EC 1.5.1.3). Catalysed by dihydrofolate reductase / thymidylate synthase: 125816649. Alternatively: Tetrahydrofolate + NADP+ <=> Dihydrofolate + NADPH + H+ (R00939, EC 1.5.1.3). Catalysed by dihydrofolate reductase / thymidylate synthase: 125816649.

[Reaction sequence 32 (genes listed for only part of it)]
(1) D-Ribulose 1,5-bisphosphate <=> 2-Phosphoglycolate + 3-Phospho-D-glycerate. D-Ribulose 1,5-bisphosphate + Oxygen <=> 3-Phospho-D-glycerate + 2-Phosphoglycolate (R03140, EC 4.1.1.39). Catalysed by ribulose-bisphosphate carboxylase large chain: 125812809, 125819264; ribulose-bisphosphate carboxylase small chain: 125810300, 125822611, 125823252, 125840159.
(2) 2-Phosphoglycolate <=> Glycolate. Reaction R01334.
(3) Glycolate + Oxygen <=> Glyoxylate + Hydrogen peroxide. Reaction R00475.
(4) Hydrogen peroxide => Oxygen. Reaction R00009.
(5) From the product of step 3: Glyoxylate + L-Glutamate <=> 2-Oxoglutarate + Glycine. Glycine + 2-Oxoglutarate <=> Glyoxylate + L-Glutamate (R00372, EC 2.6.1.44). Catalysed by alanine-glyoxylate transaminase / serine-glyoxylate transaminase / serine-pyruvate transaminase: 125828679.
- Alternative to step 5: Glyoxylate <=> Glycine. L-Alanine + Glyoxylate <=> Pyruvate + Glycine (R00369, EC 2.6.1.44). Catalysed by alanine-glyoxylate transaminase / serine-glyoxylate transaminase / serine-pyruvate transaminase: 125828679.
(6) Glycine <=> L-Serine. Reaction R00945.
(7) L-Serine + Glyoxylate <=> Hydroxypyruvate + Glycine (R00588, EC 2.6.1.45). Catalysed by alanine-glyoxylate transaminase / serine-glyoxylate transaminase / serine-pyruvate transaminase: 125828679.
(8) Hydroxypyruvate <=> D-Glycerate. D-Glycerate + NAD+ <=> Hydroxypyruvate + NADH + H+ (R01388, EC 1.1.1.29). Catalysed by glycerate dehydrogenase: 125816872.
(9) D-Glycerate <=> 3-Phospho-D-glycerate. ATP + D-Glycerate <=> ADP + 3-Phospho-D-glycerate (R01514, EC 2.7.1.31). Catalysed by D-glycerate 3-kinase: 125820560.
(10) From the product of step 7: Glycine <=> Ammonia. Glycine + Tetrahydrofolate + NAD+ <=> 5,10-Methylenetetrahydrofolate + Ammonia + CO2 + NADH + H+ (R01221, EC 1.4.1.27). Catalysed by dihydrolipoyl dehydrogenase: 125828709; glycine cleavage system T protein (aminomethyltransferase): 125822181.

[Reaction sequence 33 (genes listed for only part of it)]
(1) UDP-N-acetyl-alpha-D-glucosamine <=> UDP-3-O-(3-hydroxytetradecanoyl)-N-acetylglucosamine. (3R)-3-Hydroxytetradecanoyl-[acyl-carrier protein] + UDP-N-acetyl-alpha-D-glucosamine <=> Acyl-carrier protein + UDP-3-O-(3-hydroxytetradecanoyl)-N-acetylglucosamine (R04567, EC 2.3.1.129). Catalysed by UDP-N-acetylglucosamine acyltransferase: 125811540.
(2) UDP-3-O-(3-hydroxytetradecanoyl)-N-acetylglucosamine <=> UDP-3-O-(3-hydroxytetradecanoyl)-D-glucosamine. UDP-3-O-(3-hydroxytetradecanoyl)-N-acetylglucosamine + H2O <=> UDP-3-O-(3-hydroxytetradecanoyl)-D-glucosamine + Acetate (R04587, EC 3.5.1.108). Catalysed by UDP-3-O-[3-hydroxymyristoyl] N-acetylglucosamine deacetylase: 125817279.
(3) UDP-3-O-(3-hydroxytetradecanoyl)-D-glucosamine <=> UDP-2,3-bis(3-hydroxytetradecanoyl)glucosamine. Reaction R04550.
(4) UDP-2,3-bis(3-hydroxytetradecanoyl)glucosamine <=> Lipid X. Reaction R04549.
(5) UDP-2,3-bis(3-hydroxytetradecanoyl)glucosamine + Lipid X <=> Lipid A disaccharide. UDP-2,3-bis(3-hydroxytetradecanoyl)glucosamine + Lipid X <=> UDP + Lipid A disaccharide (R04606, EC 2.4.1.182). Catalysed by lipid-A-disaccharide synthase: 125839727.
(6) Lipid A disaccharide <=> 2,3,2'3'-Tetrakis(3-hydroxytetradecanoyl)-D-glucosaminyl-1,6-beta-D-glucosamine 1,4'-bisphosphate. ATP + Lipid A disaccharide <=> ADP + 2,3,2'3'-Tetrakis(3-hydroxytetradecanoyl)-D-glucosaminyl-1,6-beta-D-glucosamine 1,4'-bisphosphate (R04657, EC 2.7.1.130). Catalysed by tetraacyldisaccharide 4'-kinase: 125839766.
(7) 2,3,2'3'-Tetrakis(3-hydroxytetradecanoyl)-D-glucosaminyl-1,6-beta-D-glucosamine 1,4'-bisphosphate <=> 3-Deoxy-D-manno-octulosonyl-lipid IV(A). 2,3,2'3'-Tetrakis(3-hydroxytetradecanoyl)-D-glucosaminyl-1,6-beta-D-glucosamine 1,4'-bisphosphate + CMP-3-deoxy-D-manno-octulosonate <=> 3-Deoxy-D-manno-octulosonyl-lipid IV(A) + CMP (R04658, EC 2.4.99.12). Catalysed by 3-deoxy-D-manno-octulosonic-acid transferase: 125840969.
(8) 3-Deoxy-D-manno-octulosonyl-lipid IV(A) <=> KDO2-lipid IVA. 3-Deoxy-D-manno-octulosonyl-lipid IV(A) + CMP-3-deoxy-D-manno-octulosonate <=> KDO2-lipid IVA + CMP (R05074, EC 2.4.99.13). Catalysed by 3-deoxy-D-manno-octulosonic-acid transferase: 125840969.
(9) KDO2-lipid IVA <=> Lauroyl-KDO2-lipid IV(A). Reaction R05146.
(10) Lauroyl-KDO2-lipid IV(A) <=> KDO2-lipid A. Reaction R05075.

[Reaction sequence 34 (genes listed for only part of it)]
(1) Campesterol <=> 22alpha-Hydroxy-campesterol. Campesterol + Oxygen + [Reduced NADPH---hemoprotein reductase] <=> 22alpha-Hydroxy-campesterol + [Oxidized NADPH---hemoprotein reductase] + H2O (R07445, EC 1.14.14.178). Catalysed by steroid 22S-hydroxylase: 125822122.
(2) 22alpha-Hydroxy-campesterol <=> (22S)-22-Hydroxycampest-4-en-3-one. 22alpha-Hydroxy-campesterol + [Reduced NADPH---hemoprotein reductase] + Oxygen <=> (22S)-22-Hydroxycampest-4-en-3-one + [Oxidized NADPH---hemoprotein reductase] + 2 H2O (R07446, EC 1.14.19.79). Catalysed by 3beta,22alpha-dihydroxysteroid 3-dehydrogenase: 125839131.
(3) (22S)-22-Hydroxycampest-4-en-3-one <=> 22alpha-Hydroxy-5alpha-campestan-3-one. Reaction R07447.
(4) 22alpha-Hydroxy-5alpha-campestan-3-one <=> 3-Dehydro-6-deoxoteasterone. 22alpha-Hydroxy-5alpha-campestan-3-one + [Reduced NADPH---hemoprotein reductase] + Oxygen <=> 3-Dehydro-6-deoxoteasterone + [Oxidized NADPH---hemoprotein reductase] + H2O (R07791, EC 1.14.14.147). Catalysed by 3-epi-6-deoxocathasterone 23-monooxygenase: 125820829.
(5) 3-Dehydro-6-deoxoteasterone <=> 6-Deoxotyphasterol. Reaction R07473.
(6) 6-Deoxotyphasterol <=> 6-Deoxocastasterone. 6-Deoxotyphasterol + NADPH + H+ + Oxygen <=> 6-Deoxocastasterone + NADP+ + H2O (R07474, EC 1.14.-.-). Catalysed by typhasterol/6-deoxotyphasterol 2alpha-hydroxylase: 125820621.
(7) 6-Deoxocastasterone <=> 6alpha-Hydroxycastasterone. 6-Deoxocastasterone + Oxygen + [Reduced NADPH---hemoprotein reductase] <=> 6alpha-Hydroxycastasterone + H2O + [Oxidized NADPH---hemoprotein reductase] (R07450, EC 1.14.14.179). Catalysed by brassinosteroid 6-oxygenase: 125810749.
(8) 6alpha-Hydroxycastasterone <=> Castasterone. 6alpha-Hydroxycastasterone + Oxygen + [Reduced NADPH---hemoprotein reductase] <=> Castasterone + 2 H2O + [Oxidized NADPH---hemoprotein reductase] (R07451, EC 1.14.14.179). Catalysed by brassinosteroid 6-oxygenase: 125810749.

[Reaction sequence 35]
(1) Propanoyl-CoA <=> Propenoyl-CoA. Propanoyl-CoA + Oxygen <=> Propenoyl-CoA + Hydrogen peroxide (R12356, EC 1.3.3.6). Catalysed by acyl-CoA oxidase: 125829463, 125840009.
(2) Propenoyl-CoA <=> 3-Hydroxypropionyl-CoA. 3-Hydroxypropionyl-CoA <=> Propenoyl-CoA + H2O (R03045, EC 4.2.1.17). Catalysed by enoyl-CoA hydratase: 125829063.
(3) 3-Hydroxypropionyl-CoA <=> 3-Hydroxypropanoate. 3-Hydroxypropanoate + CoA <=> 3-Hydroxypropionyl-CoA + H2O (R03158, EC 3.1.2.4). Catalysed by 3-hydroxyisobutyryl-CoA hydrolase: 125811738, 125820865, 125821655, 125825575, 125833611, 125835486, 125835490.
(4) 3-Hydroxypropanoate <=> 3-Oxopropanoate. 3-Hydroxypropanoate + NAD+ <=> 3-Oxopropanoate + NADH + H+ (R01608, EC 1.1.1.59). Catalysed by 3-hydroxyisobutyrate/3-hydroxypropionate dehydrogenase: 125840892.
(5) 3-Oxopropanoate <=> Acetyl-CoA. 3-Oxopropanoate + CoA + NAD+ <=> Acetyl-CoA + CO2 + NADH + H+ (R00705, EC 1.2.1.18, 1.2.1.27). Catalysed by malonate-semialdehyde dehydrogenase (acetylating) / methylmalonate-semialdehyde dehydrogenase: 125816257. Alternatively: 3-Oxopropanoate + CoA + NADP+ <=> Acetyl-CoA + CO2 + NADPH + H+ (R00706, EC 1.2.1.18). Catalysed by malonate-semialdehyde dehydrogenase (acetylating) / methylmalonate-semialdehyde dehydrogenase: 125816257.

[Reaction sequence 36 (genes listed for only part of it)]
(1) GTP <=> 2,5-Diamino-6-(5-phospho-D-ribosylamino)pyrimidin-4(3H)-one. GTP + 4 H2O <=> Formate + 2,5-Diamino-6-(5-phospho-D-ribosylamino)pyrimidin-4(3H)-one + 2 Orthophosphate (R00425, EC 3.5.4.25). Catalysed by 3,4-dihydroxy 2-butanone 4-phosphate synthase / GTP cyclohydrolase II: 125837178.
(2) 2,5-Diamino-6-(5-phospho-D-ribosylamino)pyrimidin-4(3H)-one <=> 5-Amino-6-(5'-phosphoribosylamino)uracil. Reaction R03459.
(3) 5-Amino-6-(5'-phosphoribosylamino)uracil <=> 5-Amino-6-(5'-phospho-D-ribitylamino)uracil. Reaction R03458.
(4) 5-Amino-6-(5'-phospho-D-ribitylamino)uracil <=> 5-Amino-6-(1-D-ribitylamino)uracil. 5-Amino-6-(5'-phospho-D-ribitylamino)uracil + H2O <=> 5-Amino-6-(1-D-ribitylamino)uracil + Orthophosphate (R07280, EC 3.1.3.104). Catalysed by FMN hydrolase / 5-amino-6-(5-phospho-D-ribitylamino)uracil phosphatase: 125819612; 5-amino-6-(5-phospho-D-ribitylamino)uracil phosphatase: 125826802.
(5) New starting compound: D-Ribulose 5-phosphate <=> L-3,4-Dihydroxybutan-2-one 4-phosphate. D-Ribulose 5-phosphate <=> L-3,4-Dihydroxybutan-2-one 4-phosphate + Formate (R07281, EC 4.1.99.12). Catalysed by 3,4-dihydroxy 2-butanone 4-phosphate synthase / GTP cyclohydrolase II: 125837178.
(6) 5-Amino-6-(1-D-ribitylamino)uracil + L-3,4-Dihydroxybutan-2-one 4-phosphate <=> 6,7-Dimethyl-8-(D-ribityl)lumazine. Reaction R04457.
(7) 6,7-Dimethyl-8-(D-ribityl)lumazine <=> Riboflavin. 2 6,7-Dimethyl-8-(D-ribityl)lumazine <=> Riboflavin + 5-Amino-6-(1-D-ribitylamino)uracil (R00066, EC 2.5.1.9). Catalysed by riboflavin synthase: 125817621.
(8) Riboflavin <=> FMN. Reaction R00549.
(9) FMN <=> FAD. ATP + FMN <=> Diphosphate + FAD (R00161, EC 2.7.7.2). Catalysed by FAD synthetase: 125818756.

[Reaction sequence 37 (genes listed for only part of it)]
(1) Glycine + NAD+ <=> ADP-5-ethyl-4-methylthiazole-2-carboxylate. NAD+ + Glycine + [Protein]-L-cysteine <=> ADP-5-ethyl-4-methylthiazole-2-carboxylate + Nicotinamide + [Protein]-dehydroalanine + 3 H2O (R10685, EC 2.4.2.60). Catalysed by cysteine-dependent adenosine diphosphate thiazole synthase: 125840958.
(2) ADP-5-ethyl-4-methylthiazole-2-carboxylate <=> 2-(2-Carboxy-4-methylthiazol-5-yl)ethyl phosphate. Reaction R10711.
(3) New starting compound: Aminoimidazole ribotide <=> 4-Amino-2-methyl-5-(phosphooxymethyl)pyrimidine. Aminoimidazole ribotide + S-Adenosyl-L-methionine <=> 4-Amino-2-methyl-5-(phosphooxymethyl)pyrimidine + 5'-Deoxyadenosine + L-Methionine + Formate + CO (R03472, EC 4.1.99.17). Catalysed by phosphomethylpyrimidine synthase: 125835124.
(4) 4-Amino-2-methyl-5-(phosphooxymethyl)pyrimidine <=> 4-Amino-5-hydroxymethyl-2-methylpyrimidine diphosphate. Reaction R04509 (125816329), as in step 3 of reaction sequence 20.
(5) 4-Amino-5-hydroxymethyl-2-methylpyrimidine diphosphate + 2-(2-Carboxy-4-methylthiazol-5-yl)ethyl phosphate <=> Thiamin monophosphate. 4-Amino-5-hydroxymethyl-2-methylpyrimidine diphosphate + 2-(2-Carboxy-4-methylthiazol-5-yl)ethyl phosphate <=> Thiamin monophosphate + Diphosphate + CO2 (R10712, EC 2.5.1.3). Catalysed by hydroxymethylpyrimidine kinase / phosphomethylpyrimidine kinase / thiamine-phosphate diphosphorylase: 125816329.
(6) Thiamin monophosphate <=> Thiamine. Reaction R02135.
(7) Thiamine <=> Thiamin diphosphate. ATP + Thiamine <=> AMP + Thiamin diphosphate (R00619, EC 2.7.6.2). Catalysed by thiamine pyrophosphokinase: 125808219.

[Reaction sequence 38 (genes listed for only part of it)]
(1) Uracil <=> 5,6-Dihydrouracil. 5,6-Dihydrouracil + NADP+ <=> Uracil + NADPH + H+ (R00978, EC 1.3.1.2). Catalysed by dihydropyrimidine dehydrogenase (NADP+): 125813906.
(2) 5,6-Dihydrouracil <=> 3-Ureidopropionate. Reaction R02269.
(3) 3-Ureidopropionate <=> beta-Alanine. 3-Ureidopropionate + H2O <=> beta-Alanine + CO2 + Ammonia (R00905, EC 3.5.1.6). Catalysed by beta-ureidopropionase: 125837362.
(4) New starting compound: Thymine <=> (R)-5,6-Dihydrothymine. (R)-5,6-Dihydrothymine + NADP+ <=> Thymine + NADPH + H+ (R01415, EC 1.3.1.2). Catalysed by dihydropyrimidine dehydrogenase (NADP+): 125813906.
(5) (R)-5,6-Dihydrothymine <=> (R)-3-Ureidoisobutyrate. Reaction R03055.
(6) (R)-3-Ureidoisobutyrate <=> (R)-3-Amino-2-methylpropanoate. (R)-3-Ureidoisobutyrate + H2O <=> (R)-3-Amino-2-methylpropanoate + CO2 + Ammonia (R04666, EC 3.5.1.6). Catalysed by beta-ureidopropionase: 125837362.

[Reaction sequence 39 (genes listed for only part of it)]
(1) (Glc)3 (GlcNAc)2 (Man)9 (Asn)1 <=> (Glc)2 (GlcNAc)2 (Man)9 (Asn)1. H2O + G00009 <=> beta-D-Glucose + G00171 (R05979, EC 3.2.1.106). Catalysed by mannosyl-oligosaccharide glucosidase: 125829231.
(2) (Glc)2 (GlcNAc)2 (Man)9 (Asn)1 <=> (Glc)1 (GlcNAc)2 (Man)9 (Asn)1. H2O + G00171 <=> D-Glucose + G00010 (R05980, EC 3.2.1.207). Catalysed by mannosyl-oligosaccharide alpha-1,3-glucosidase: 125821013.
(3) (Glc)1 (GlcNAc)2 (Man)9 (Asn)1 <=> (GlcNAc)2 (Man)9 (Asn)1. H2O + G00010 <=> D-Glucose + G00011 (R05981, EC 3.2.1.207). Catalysed by mannosyl-oligosaccharide alpha-1,3-glucosidase: 125821013.
(4) (GlcNAc)2 (Man)9 (Asn)1 <=> (GlcNAc)2 (Man)8 (Asn)1. H2O + G00011 <=> D-Mannose + G10694 (R06722, EC 3.2.1.209). Catalysed by endoplasmic reticulum Man9GlcNAc2 1,2-alpha-mannosidase: 125836439.
(5) (GlcNAc)2 (Man)8 (Asn)1 <=> (GlcNAc)2 (Man)5 (Asn)1. Reaction R12479.

[Reaction sequence 40 (genes listed for only part of it)]
(1) (6Z,9Z,12Z,15Z,18Z,21Z)-Tetracosahexaenoyl-CoA => (2E,6Z,9Z,12Z,15Z,18Z,21Z)-Tetracosaheptaenoyl-CoA. (6Z,9Z,12Z,15Z,18Z,21Z)-Tetracosahexaenoyl-CoA + Oxygen <=> (2E,6Z,9Z,12Z,15Z,18Z,21Z)-Tetracosaheptaenoyl-CoA + Hydrogen peroxide (R07934, EC 1.3.3.6). Catalysed by acyl-CoA oxidase: 125829463, 125840009.
(2) (2E,6Z,9Z,12Z,15Z,18Z,21Z)-Tetracosaheptaenoyl-CoA => (3R,6Z,9Z,12Z,15Z,18Z,21Z)-3-Hydroxytetracosahexaenoyl-CoA. Reaction R07935.
(3) (3R,6Z,9Z,12Z,15Z,18Z,21Z)-3-Hydroxytetracosahexaenoyl-CoA => (6Z,9Z,12Z,15Z,18Z,21Z)-3-Oxotetracosahexaenoyl-CoA. Reaction R07936.
(4) (6Z,9Z,12Z,15Z,18Z,21Z)-3-Oxotetracosahexaenoyl-CoA => (4Z,7Z,10Z,13Z,16Z,19Z)-Docosahexaenoyl-CoA. (4Z,7Z,10Z,13Z,16Z,19Z)-Docosahexaenoyl-CoA + Acetyl-CoA <=> CoA + (6Z,9Z,12Z,15Z,18Z,21Z)-3-Oxotetracosahexaenoyl-CoA (R07937, EC 2.3.1.16). Catalysed by acetyl-CoA acyltransferase 1: 125808743.
(5) New starting compound: (6Z,9Z,12Z,15Z,18Z)-Tetracosapentaenoyl-CoA => (2E,6Z,9Z,12Z,15Z,18Z)-Tetracosahexaenoyl-CoA. (6Z,9Z,12Z,15Z,18Z)-Tetracosapentaenoyl-CoA + Oxygen <=> (2E,6Z,9Z,12Z,15Z,18Z)-Tetracosahexaenoyl-CoA + Hydrogen peroxide (R07950, EC 1.3.3.6). Catalysed by acyl-CoA oxidase: 125829463, 125840009.
(6) (2E,6Z,9Z,12Z,15Z,18Z)-Tetracosahexaenoyl-CoA => (3R,6Z,9Z,12Z,15Z,18Z)-3-Hydroxytetracosapentaenoyl-CoA. Reaction R07951.
(7) (3R,6Z,9Z,12Z,15Z,18Z)-3-Hydroxytetracosapentaenoyl-CoA => (6Z,9Z,12Z,15Z,18Z)-3-Oxotetracosapentaenoyl-CoA. Reaction R07952.
(8) (6Z,9Z,12Z,15Z,18Z)-3-Oxotetracosapentaenoyl-CoA => (4Z,7Z,10Z,13Z,16Z)-Docosapentaenoyl-CoA. (4Z,7Z,10Z,13Z,16Z)-Docosapentaenoyl-CoA + Acetyl-CoA <=> CoA + (6Z,9Z,12Z,15Z,18Z)-3-Oxotetracosapentaenoyl-CoA (R07953, EC 2.3.1.16). Catalysed by acetyl-CoA acyltransferase 1: 125808743.

[Reaction sequence 41 (genes listed for only part of it)]
(1) L-Glutamyl-tRNA(Glu) <=> (S)-4-Amino-5-oxopentanoate. Reaction R04109.
(2) (S)-4-Amino-5-oxopentanoate <=> 5-Aminolevulinate. Reaction R02272.
(3) 5-Aminolevulinate <=> Porphobilinogen. 2 5-Aminolevulinate <=> Porphobilinogen + 2 H2O (R00036, EC 4.2.1.24). Catalysed by porphobilinogen synthase: 125826108.
(4) Porphobilinogen <=> Hydroxymethylbilane. 4 Porphobilinogen + H2O <=> Hydroxymethylbilane + 4 Ammonia (R00084, EC 2.5.1.61). Catalysed by hydroxymethylbilane synthase: 125808715.

This pathway is Metabolic pathways - Solanum verrucosum.
KEGG pathway sver01100
